Protein export - Bdellovibrio sp. ZAP7
KEGG pathway bdz03060
Organism: Bdellovibrio sp. ZAP7 (Prokaryotes > Bacteria > Bdellovibrionota > Bdellovibrio)
Genes are placed on KEGG's reference pathway by orthology. The organism may not use every step.
Class: Genetic Information Processing > Folding, sorting and degradation

The protein export is the active transport of proteins from the cytoplasm to the exterior of the cell, or to the periplasmic compartment in Gram-negative bacteria. The sec dependent pathway is the general protein export system that transports newly synthesized proteins into or across the cell membrane. The translocation channel is formed from a conserved trimeric membrane protein complex, called the Sec61/SecY complex. The twin-arginine translocation (Tat) pathway is another protein transport system that transports folded proteins in bacteria, archaea, and chloroplasts. Many Tat systems comprise three functionally different membrane proteins, TatA, TatB, and TatC, but TatA and TatE seem to have overlapping functions, with TatA having by far the more important role.

## Genes
* DOM22_04070: preprotein translocase subunit SecY [K03076]
* secE (DOM22_03910): preprotein translocase subunit SecE [K03073]
* secG (DOM22_15115): preprotein translocase subunit SecG [K03075]
* secD (DOM22_08990): protein translocase subunit SecD [K03072]
* secF (DOM22_08995): protein translocase subunit SecF [K03074]
* yajC (DOM22_08985): preprotein translocase subunit YajC [K03210]
* DOM22_20020: membrane protein insertase [K03217]
* DOM22_01300: preprotein translocase subunit SecA [K03070; EC 7.4.2.8]
* DOM22_09820: signal recognition particle protein [K03106; EC 3.6.5.4]
* DOM22_14495: signal recognition particle-docking protein FtsY [K03110]
* DOM22_11945: twin-arginine translocase TatA/TatE family subunit [K03116]
* DOM22_19785: preprotein translocase [K03117]
* tatC (DOM22_19780): twin-arginine translocase subunit TatC [K03118]
* DOM22_11940: twin-arginine translocase TatA/TatE family subunit [K03425]
* lepB (DOM22_12905): signal peptidase I [K03100; EC 3.4.21.89]
* lepB (DOM22_16070): signal peptidase I [K03100; EC 3.4.21.89]
* lepB (DOM22_16080): signal peptidase I [K03100; EC 3.4.21.89]
* lepB (DOM22_16085): signal peptidase I [K03100; EC 3.4.21.89]
* DOM22_03055: signal peptidase II [K03101; EC 3.4.23.36]
* lspA (DOM22_17480): signal peptidase II [K03101; EC 3.4.23.36]
